bin_19 (hariszaf/microbetag): Transport, Outer Membrane Porin
Organism: an organism or community that the file does not name
59 reactions and 5 genes.
The model file names no subsystems; reactions are grouped by the subsystem or pathway that their identifiers have in BiGG, VMH, KEGG or MetaCyc, so a group may be only a fragment of its pathway.

reaction | equation | compartment | EC | gene rule | PMID
CO2 transport via diffusion (extracellular to periplasm) | CO2 [extracellular space] <=> CO2 [periplasm] | several | - | none (spontaneous) | -
H2O transport via diffusion (extracellular to periplasm) | H2O [extracellular space] <=> H2O [periplasm] | several | - | none (spontaneous) | -
Hydrogen transport via diffusion (extracellular to periplasm) | Hydrogen [extracellular space] <=> Hydrogen [periplasm] | several | - | bin_19_peg_1340 and bin_19_peg_1341 and bin_19_peg_1342 and bin_19_peg_1343 and bin_19_peg_1344 | -
Methanol transport via diffusion (extracellular to periplasm) | Methanol [extracellular space] <=> Methanol [periplasm] | several | - | none (spontaneous) | -
Ammonia transport via diffusion (extracellular to periplasm) | Ammonium [extracellular space] <=> Ammonium [periplasm] | several | - | none (spontaneous) | -
Oxygen transport via diffusion (extracellular to periplasm) | O2 [extracellular space] <=> O2 [periplasm] | several | - | none (spontaneous) | -
Boundary reactions, extracellular space, both ways: N-Acetyl-D-glucosamine; Cis-Aconitate; Acetate; Adenine; 2-Aminoethylphosphonate; N-Acetyl-D-glucosamine(anhydrous)N-Acetylmuramic acid; L-Arginine; L-Aspartate; Butyrate (n-C4:0); Cadmium; Choline; N,N'-diacetylchitobiose; Chloride; Chloramphenicol; L-Carnitine; Cytidine; Deoxyguanosine; Deoxyinosine; D-Fructose; D-Glucuronate; D-Glucose; L-Glutamine; Glycine betaine; Glycolate; Hydrogen sulfide; L-Histidine; Isocitrate; Indole; L-alanine-L-glutamate; Lactose; L-Lysine; D-Mannose; L-Methionine; Magnesium; Nitrous oxide; Nitrite; Ornithine; Propionate (n-C3:0); L-Prolinylglycine; L-Proline; Putrescine; Pyruvate; D-Ribose; Selenate; Selenite; Sulfate; Spermidine; Sucrose; Tetrathionate; Thymidine; Trehalose; Tetracycline; D-Xylose.